Path2Models BMID000000141699: Biosynthesis of unsaturated fatty acids
Organism: Nocardia farcinica (strain IFM 10152)
14 reactions and 17 genes.
The model assigns no subsystems; reactions are grouped by the KEGG pathway of their KEGG reaction, so a group may be only a fragment of its pathway. Arrows are two-way because the pipeline did not curate directions.

reaction | equation | compartment | EC | gene rule | PMID
MNXR59480_i: Acyl-[acyl-carrier-protein],hydrogen-donor:oxygen oxidoreductase | Oleoyl-[acyl-carrier protein] + 2 H2O + an oxidized electron acceptor <-> Octadecanoyl-[acyl-carrier protein] + AH2 + dioxygen | intracellular | 1.14.19.2 | NFA_RS03080 | -
MNXR1839_i: R07765 | H(+) + NADH(2-) + (2E)-Octadecenoyl-[acp] <-> Octadecanoyl-[acyl-carrier protein] + NAD(+) | intracellular | 1.3.1.93 | NFA_RS06365 | -
MNXR14994_i: steroyl-CoA,hydrogen-donor:oxygen oxidoreductase | 2 H(+) + 2 ferrocytochrome b5 + stearoyl-CoA(4-) + dioxygen <-> 2 ferricytochrome b5 + 2 H2O + oleoyl-CoA(4-) | intracellular | 1.14.19.1 | NFA_RS03080 | -
MNXR1991_i: Oleoyl-CoA hydrolase | H2O + oleoyl-CoA(4-) <-> H(+) + CoA + oleate | intracellular | 3.1.2.-, 3.1.2.2, 3.1.2.20 | NFA_RS06335 or NFA_RS09410 or NFA_RS18480 | -
MNXR192_i: R07763 | H(+) + 3-Oxostearoyl-[acp] + NADPH <-> 3-Hydroxyoctadecanoyl-[acp] + NADP(+) | intracellular | 1.1.1.100 | fabG or NFA_RS16940 or fabG or NFA_RS17020 or NFA_RS17420 or NFA_RS02450 or NFA_RS02715 or NFA_RS27120 or NFA_RS06365 | -
MNXR148_i: R07764 | H2O + (2E)-Octadecenoyl-[acp] <-> 3-Hydroxyoctadecanoyl-[acp] | intracellular | 4.2.1.134 | NFA_RS06365 | -
MNXR60504_i: R07759 | H(+) + 3-oxooctadecanoyl-CoA(4-) + NADPH <-> 3-hydroxyoctadecanoyl-CoA(4-) + NADP(+) | intracellular | 1.1.1.-, 1.1.1.211, 1.1.1.330 | fabG or NFA_RS16940 or fabG or NFA_RS17020 or NFA_RS17420 or NFA_RS02450 or NFA_RS02715 or NFA_RS27120 | -
MNXR36453_i: R07762 | CO(2) + 3-Oxostearoyl-[acp] + holo-[acyl-carrier protein] <-> carboxyacetyl-[acyl-carrier protein] + palmitoyl-[acyl-carrier protein] | intracellular | 2.3.1.179, 2.3.1.199, 2.3.1.41 | NFA_RS06365 | -
MNXR60587_i: R07950 | FAD + (6Z,9Z,12Z,15Z,18Z)-Tetracosapentaenoyl-CoA <-> FADH2 + (2E,6Z,9Z,12Z,15Z,18Z)-Tetracosahexa-2,6,9,12,15,18-enoyl-CoA | intracellular | 1.3.3.6 | NFA_RS12420 | -
MNXR44311_i: R07951 | H2O + (2E,6Z,9Z,12Z,15Z,18Z)-Tetracosahexa-2,6,9,12,15,18-enoyl-CoA <-> (6Z,9Z,12Z,15Z,18Z)-3-Hydroxytetracosapenta-6,9,12,15,18-enoyl-CoA | intracellular | 4.2.1.- | NFA_RS01470 | -
MNXR1990_i: Stearoyl-CoA hydrolase | H2O + stearoyl-CoA(4-) <-> H(+) + CoA + stearate | intracellular | 3.1.2.2, 3.1.2.20 | NFA_RS06335 or NFA_RS09410 or NFA_RS18480 | -
MNXR1988_i: Palmitoyl-CoA hydrolase | H2O + palmitoyl-CoA <-> H(+) + palmitate + CoA | intracellular | 3.1.2.2, 3.1.2.22 | NFA_RS06335 or NFA_RS09410 or NFA_RS18480 or NFA_RS15465 or NFA_RS23325 or NFA_RS02670 | -
MNXR60578_i: R07934 | FAD + (6Z,9Z,12Z,15Z,18Z,21Z)-Tetracosahexaenoyl-CoA <-> FADH2 + (2E,6Z,9Z,12Z,15Z,18Z,21Z)-Tetracosahepta-2,6,9,12,15,18,21-enoyl- CoA | intracellular | 1.3.3.6 | NFA_RS12420 | -
MNXR44302_i: R07935 | H2O + (2E,6Z,9Z,12Z,15Z,18Z,21Z)-Tetracosahepta-2,6,9,12,15,18,21-enoyl- CoA <-> (6Z,9Z,12Z,15Z,18Z,21Z)-3-Hydroxytetracosahexa-6,9,12,15,18,21- enoyl-CoA | intracellular | 4.2.1.-, 4.2.1.74 | NFA_RS01470 | -